# Degradation of aromatic compounds - Dechloromonas denitrificans
KEGG pathway dden01220
Organism: Dechloromonas denitrificans (Prokaryotes > Bacteria > Betaproteobacteria > Dechloromonas)
Derived from the reference map by orthology, which does not show that the pathway is active here.
Class: Pathway map

Microorganisms are known to be capable of degrading diverse chemical substances including man-made chemicals in the environment that are mostly aromatic compounds. This diagram illustrates combination patterns of reaction modules for biodegradation of aromatic compounds, consisting of three main types of ring dihydroxylation modules, followed by meta- or ortho-cleavage modules, together with an optional preprocessing module for converting methyl group to carboxyl group on the aromatic ring.

Catechol meta-cleavage, catechol => acetyl-CoA / 4-methylcatechol => propanoyl-CoA (module M00569, complete in this genome):
1) Catechol => 2-Hydroxymuconate semialdehyde. Catechol + Oxygen <=> 2-Hydroxymuconate semialdehyde (R00816, EC 1.13.11.2). Catalysed by catechol 2,3-dioxygenase: KI615_11370, KI615_16905, KI615_17050.
2) 2-Hydroxymuconate semialdehyde => 2-Hydroxymuconate. 2-Hydroxymuconate semialdehyde + NAD+ + H2O <=> 2-Hydroxymuconate + NADH + H+ (R02762, EC 1.2.1.85). Catalysed by aminomuconate-semialdehyde/2-hydroxymuconate-6-semialdehyde dehydrogenase: KI615_16895.
3) 2-Hydroxymuconate <=> gamma-Oxalocrotonate (R03966, EC 5.3.2.6). Catalysed by 4-oxalocrotonate tautomerase: KI615_11055, KI615_12810, KI615_15330, KI615_16860.
4) gamma-Oxalocrotonate => 2-Hydroxy-2,4-pentadienoate. gamma-Oxalocrotonate <=> 2-Hydroxy-2,4-pentadienoate + CO2 (R02602, EC 4.1.1.77). Catalysed by 2-oxo-3-hexenedioate decarboxylase: dmpH (KI615_16865).
Alternative to steps 2-4: 2-Hydroxymuconate semialdehyde => 2-Hydroxy-2,4-pentadienoate. 2-Hydroxy-2,4-pentadienoate + Formate <=> 2-Hydroxymuconate semialdehyde + H2O (R02604, EC 3.7.1.9). Catalysed by 2-hydroxymuconate-semialdehyde hydrolase: KI615_16890.
5) 2-Hydroxy-2,4-pentadienoate => 4-Hydroxy-2-oxopentanoate. 2-Hydroxy-2,4-pentadienoate + H2O <=> 4-Hydroxy-2-oxopentanoate (R02601, EC 4.2.1.80). Catalysed by 2-oxopent-4-enoate/cis-2-oxohex-4-enoate hydratase: dmpE (KI615_16885).
6) 4-Hydroxy-2-oxopentanoate => Pyruvate + Acetaldehyde. Acetaldehyde + Pyruvate <=> 4-Hydroxy-2-oxopentanoate (R00750, EC 4.1.3.39). Catalysed by 4-hydroxy-2-oxovalerate/4-hydroxy-2-oxohexanoate aldolase: dmpG (KI615_16870).
7) Acetaldehyde => Acetyl-CoA. Acetaldehyde + CoA + NAD+ <=> Acetyl-CoA + NADH + H+ (R00228, EC 1.2.1.10). Catalysed by acetaldehyde/propanal dehydrogenase: KI615_16875.
8) New starting compound: 4-Methylcatechol => 2-Hydroxy-5-methyl-cis,cis-muconic semialdehyde. 4-Methylcatechol + Oxygen <=> 2-Hydroxy-5-methyl-cis,cis-muconic semialdehyde (R05295, EC 1.13.11.2). Catalysed by catechol 2,3-dioxygenase: KI615_11370, KI615_16905, KI615_17050.
9) 2-Hydroxy-5-methyl-cis,cis-muconic semialdehyde => 2-Hydroxy-5-methyl-cis,cis-muconate. 2-Hydroxy-5-methyl-cis,cis-muconic semialdehyde + NAD+ + H2O <=> 2-Hydroxy-5-methyl-cis,cis-muconate + NADH + H+ (R05353, EC 1.2.1.85). Catalysed by aminomuconate-semialdehyde/2-hydroxymuconate-6-semialdehyde dehydrogenase: KI615_16895.
10) 2-Hydroxy-5-methyl-cis,cis-muconate <=> 2-Oxo-5-methyl-cis-muconate (R05389, EC 5.3.2.6). Catalysed by 4-oxalocrotonate tautomerase: KI615_11055, KI615_12810, KI615_15330, KI615_16860.
11) 2-Oxo-5-methyl-cis-muconate => 2-Hydroxy-cis-hex-2,4-dienoate. 2-Oxo-5-methyl-cis-muconate <=> 2-Hydroxy-cis-hex-2,4-dienoate + CO2 (R05374, EC 4.1.1.77). Catalysed by 2-oxo-3-hexenedioate decarboxylase: dmpH.
Alternative to steps 9-11: 2-Hydroxy-5-methyl-cis,cis-muconic semialdehyde => 2-Hydroxy-cis-hex-2,4-dienoate. 2-Hydroxy-5-methyl-cis,cis-muconic semialdehyde + H2O <=> Formate + 2-Hydroxy-cis-hex-2,4-dienoate (R05865, EC 3.7.1.9). Catalysed by 2-hydroxymuconate-semialdehyde hydrolase: KI615_16890.
12) 2-Hydroxy-cis-hex-2,4-dienoate => 4-Hydroxy-2-oxohexanoic acid. 2-Hydroxy-cis-hex-2,4-dienoate + H2O <=> 4-Hydroxy-2-oxohexanoic acid (R05864, EC 4.2.1.132). Catalysed by 2-oxopent-4-enoate/cis-2-oxohex-4-enoate hydratase: dmpE.
13) 4-Hydroxy-2-oxohexanoic acid => Pyruvate + Propanal. Propanal + Pyruvate <=> 4-Hydroxy-2-oxohexanoic acid (R05298, EC 4.1.3.43). Catalysed by 4-hydroxy-2-oxovalerate/4-hydroxy-2-oxohexanoate aldolase: dmpG.
14) Propanal => Propanoyl-CoA. Propanal + NAD+ + CoA <=> Propanoyl-CoA + NADH + H+ (R09097, EC 1.2.1.87). Catalysed by acetaldehyde/propanal dehydrogenase: KI615_16875.

Benzoate degradation, benzoate => catechol / methylbenzoate => methylcatechol (module M00551, complete in this genome):
1) Benzoate => (1R,6S)-1,6-Dihydroxycyclohexa-2,4-diene-1-carboxylate. Benzoate + NADH + H+ + Oxygen <=> (1R,6S)-1,6-Dihydroxycyclohexa-2,4-diene-1-carboxylate + NAD+ (R05621, EC 1.14.12.10). Catalysed by benzoate/toluate 1,2-dioxygenase subunit alpha: benA (KI615_11375); benzoate/toluate 1,2-dioxygenase subunit beta: benB (KI615_11380); benzoate/toluate 1,2-dioxygenase reductase component: KI615_11385.
2) (1R,6S)-1,6-Dihydroxycyclohexa-2,4-diene-1-carboxylate => Catechol. (1R,6S)-1,6-Dihydroxycyclohexa-2,4-diene-1-carboxylate + NAD+ <=> Catechol + NADH + CO2 + H+ (R00813, EC 1.3.1.25). Catalysed by dihydroxycyclohexadiene carboxylate dehydrogenase: KI615_11390.
3) New starting compound: Toluate => cis-1,2-Dihydroxy-4-methylcyclohexa-3,5-diene-1-carboxylate. Toluate + Oxygen + NADH + H+ <=> cis-1,2-Dihydroxy-4-methylcyclohexa-3,5-diene-1-carboxylate + NAD+ (R05290, EC 1.14.12.-). Catalysed by benzoate/toluate 1,2-dioxygenase subunit alpha: benA; benzoate/toluate 1,2-dioxygenase subunit beta: benB; benzoate/toluate 1,2-dioxygenase reductase component: KI615_11385.
4) cis-1,2-Dihydroxy-4-methylcyclohexa-3,5-diene-1-carboxylate => 4-Methylcatechol. cis-1,2-Dihydroxy-4-methylcyclohexa-3,5-diene-1-carboxylate + NAD+ <=> 4-Methylcatechol + CO2 + NADH + H+ (R05292, EC 1.3.1.67). Catalysed by dihydroxycyclohexadiene carboxylate dehydrogenase: KI615_11390.
5) New starting compound: o-Toluate => 1,2-Dihydroxy-6-methylcyclohexa-3,5-dienecarboxylate. o-Toluate + Oxygen + NADH + H+ <=> 1,2-Dihydroxy-6-methylcyclohexa-3,5-dienecarboxylate + NAD+ (R05428, EC 1.14.12.-). Catalysed by benzoate/toluate 1,2-dioxygenase subunit alpha: benA; benzoate/toluate 1,2-dioxygenase subunit beta: benB; benzoate/toluate 1,2-dioxygenase reductase component: KI615_11385.
6) 1,2-Dihydroxy-6-methylcyclohexa-3,5-dienecarboxylate => 2,3-Dihydroxytoluene. 1,2-Dihydroxy-6-methylcyclohexa-3,5-dienecarboxylate + NAD+ <=> 2,3-Dihydroxytoluene + NADH + CO2 + H+ (R05314, EC 1.3.1.68). Catalysed by dihydroxycyclohexadiene carboxylate dehydrogenase: KI615_11390.
7) New starting compound: m-Methylbenzoate => 1,6-Dihydroxy-5-methylcyclohexa-2,4-dienecarboxylate. m-Methylbenzoate + NADH + Oxygen + H+ <=> 1,6-Dihydroxy-5-methylcyclohexa-2,4-dienecarboxylate + NAD+ (R05665, EC 1.14.12.-). Catalysed by benzoate/toluate 1,2-dioxygenase subunit alpha: benA; benzoate/toluate 1,2-dioxygenase subunit beta: benB; benzoate/toluate 1,2-dioxygenase reductase component: KI615_11385.
8) 1,6-Dihydroxy-5-methylcyclohexa-2,4-dienecarboxylate => 2,3-Dihydroxytoluene. 1,6-Dihydroxy-5-methylcyclohexa-2,4-dienecarboxylate + NAD+ <=> 2,3-Dihydroxytoluene + CO2 + NADH + H+ (R05309, EC 1.3.1.-). Catalysed by dihydroxycyclohexadiene carboxylate dehydrogenase: KI615_11390.

Benzene degradation, benzene => catechol (module M00548, complete in this genome):
1) Benzene => Phenol. Benzene + Oxygen + NADH + H+ <=> Phenol + NAD+ + H2O (R10042, EC 1.14.13.244). Catalysed by phenol/toluene 2-monooxygenase (NADH) P3/A3: KI615_16930; phenol/toluene 2-monooxygenase (NADH) P1/A1: KI615_16940; phenol/toluene 2-monooxygenase (NADH) P2/A2: KI615_16935; phenol/toluene 2-monooxygenase (NADH) P4/A4: KI615_16925; phenol/toluene 2-monooxygenase (NADH) P5/A5: KI615_16920; phenol/toluene 2-monooxygenase (NADH) P0/A0: KI615_16945.
2) Phenol => Catechol. Phenol + Oxygen + NADH + H+ <=> Catechol + NAD+ + H2O (R10043, EC 1.14.13.244). Catalysed by phenol/toluene 2-monooxygenase (NADH) P3/A3: KI615_16930; phenol/toluene 2-monooxygenase (NADH) P1/A1: KI615_16940; phenol/toluene 2-monooxygenase (NADH) P2/A2: KI615_16935; phenol/toluene 2-monooxygenase (NADH) P4/A4: KI615_16925; phenol/toluene 2-monooxygenase (NADH) P5/A5: KI615_16920; phenol/toluene 2-monooxygenase (NADH) P0/A0: KI615_16945.

Further reactions:
trans-Cinnamate => cis-3-(3-Carboxyethenyl)-3,5-cyclohexadiene-1,2-diol. trans-Cinnamate + Oxygen + NADH + H+ <=> cis-3-(3-Carboxyethenyl)-3,5-cyclohexadiene-1,2-diol + NAD+ (R06783, EC 1.14.12.19). Catalysed by 3-phenylpropionate/trans-cinnamate dioxygenase ferredoxin component: KI615_00975, KI615_05640.
trans-3-Hydroxycinnamate => trans-2,3-Dihydroxycinnamate. trans-3-Hydroxycinnamate + Oxygen + NADH + H+ <=> trans-2,3-Dihydroxycinnamate + H2O + NAD+ (R06787, EC 1.14.13.127). Catalysed by 3-(3-hydroxy-phenyl)propionate hydroxylase: KI615_01040.
Toluene => Benzyl alcohol. Benzyl alcohol + 2 Oxidized ferredoxin + H2O <=> Toluene + Oxygen + 2 Reduced ferredoxin + 2 H+ (R02550, EC 1.14.13.-). Catalysed by toluene monooxygenase system protein A: KI615_17015; toluene monooxygenase system protein B: KI615_17010; toluene monooxygenase system ferredoxin subunit: KI615_17005; toluene monooxygenase system protein D: KI615_17000; toluene monooxygenase system protein E: KI615_16995; toluene monooxygenase electron transfer component: KI615_16990.
Toluate => cis-1,2-Dihydroxy-4-methylcyclohexa-3,5-diene-1-carboxylate. Toluate + Oxygen + NADPH + H+ <=> cis-1,2-Dihydroxy-4-methylcyclohexa-3,5-diene-1-carboxylate + NADP+ (R05291, EC 1.14.12.-). Catalysed by benzoate/toluate 1,2-dioxygenase subunit alpha: benA; benzoate/toluate 1,2-dioxygenase subunit beta: benB; benzoate/toluate 1,2-dioxygenase reductase component: KI615_11385.
cis-1,2-Dihydroxy-4-methylcyclohexa-3,5-diene-1-carboxylate => 4-Methylcatechol. cis-1,2-Dihydroxy-4-methylcyclohexa-3,5-diene-1-carboxylate + NADP+ <=> 4-Methylcatechol + CO2 + NADPH + H+ (R05293, EC 1.3.1.67). Catalysed by dihydroxycyclohexadiene carboxylate dehydrogenase: KI615_11390.
2-Carboxy-2,5-dihydro-5-oxofuran-2-acetate => 2-Oxo-2,3-dihydrofuran-5-acetate. 2-Carboxy-2,5-dihydro-5-oxofuran-2-acetate <=> 2-Oxo-2,3-dihydrofuran-5-acetate + CO2 (R03470, EC 4.1.1.44). Catalysed by 4-carboxymuconolactone decarboxylase: KI615_03865, pcaC (KI615_13145).
Benzoate => (1R,6S)-1,6-Dihydroxycyclohexa-2,4-diene-1-carboxylate. Benzoate + NADPH + H+ + Oxygen <=> (1R,6S)-1,6-Dihydroxycyclohexa-2,4-diene-1-carboxylate + NADP+ (R05622, EC 1.14.12.10). Catalysed by benzoate/toluate 1,2-dioxygenase subunit alpha: benA; benzoate/toluate 1,2-dioxygenase subunit beta: benB; benzoate/toluate 1,2-dioxygenase reductase component: KI615_11385.
2,3-Dihydroxytoluene => 2-Hydroxy-6-keto-2,4-heptadienoate. 2,3-Dihydroxytoluene + Oxygen <=> 2-Hydroxy-6-keto-2,4-heptadienoate (R04089, EC 1.13.11.2). Catalysed by catechol 2,3-dioxygenase: KI615_11370, KI615_16905, KI615_17050.
Toluene => o-Cresol. Toluene + Oxygen + NADH + H+ <=> o-Cresol + NAD+ + H2O (R03560, EC 1.14.13.243). Catalysed by phenol/toluene 2-monooxygenase (NADH) P3/A3: KI615_16930; phenol/toluene 2-monooxygenase (NADH) P1/A1: KI615_16940; phenol/toluene 2-monooxygenase (NADH) P2/A2: KI615_16935; phenol/toluene 2-monooxygenase (NADH) P4/A4: KI615_16925; phenol/toluene 2-monooxygenase (NADH) P5/A5: KI615_16920; phenol/toluene 2-monooxygenase (NADH) P0/A0: KI615_16945.
o-Cresol => 2,3-Dihydroxytoluene. o-Cresol + Oxygen + NADH + H+ <=> 2,3-Dihydroxytoluene + NAD+ + H2O (R03608, EC 1.14.13.243). Catalysed by phenol/toluene 2-monooxygenase (NADH) P3/A3: KI615_16930; phenol/toluene 2-monooxygenase (NADH) P1/A1: KI615_16940; phenol/toluene 2-monooxygenase (NADH) P2/A2: KI615_16935; phenol/toluene 2-monooxygenase (NADH) P4/A4: KI615_16925; phenol/toluene 2-monooxygenase (NADH) P5/A5: KI615_16920; phenol/toluene 2-monooxygenase (NADH) P0/A0: KI615_16945.
Toluene => 3-Cresol. Toluene + Oxygen + NADPH + H+ <=> 3-Cresol + NADP+ + H2O (R03562, EC 1.14.13.-). Catalysed by toluene monooxygenase system protein A: KI615_17015; toluene monooxygenase system protein B: KI615_17010; toluene monooxygenase system ferredoxin subunit: KI615_17005; toluene monooxygenase system protein D: KI615_17000; toluene monooxygenase system protein E: KI615_16995; toluene monooxygenase electron transfer component: KI615_16990.
Toluene => 4-Cresol. Toluene + NADH + H+ + Oxygen <=> 4-Cresol + NAD+ + H2O (R05666, EC 1.14.13.236). Catalysed by toluene monooxygenase system protein A: KI615_17015; toluene monooxygenase system protein B: KI615_17010; toluene monooxygenase system ferredoxin subunit: KI615_17005; toluene monooxygenase system protein D: KI615_17000; toluene monooxygenase system protein E: KI615_16995; toluene monooxygenase electron transfer component: KI615_16990.
Phenol => 4-Hydroxybenzoate. 4-Hydroxybenzoate <=> Phenol + CO2 (R01238, EC 4.1.1.61). Catalysed by flavin prenyltransferase: KI615_00385.
epsilon-Caprolactone => 6-Hydroxyhexanoic acid. epsilon-Caprolactone + H2O <=> 6-Hydroxyhexanoic acid (R03751, EC 3.1.1.17). Catalysed by gluconolactonase: KI615_11245.
3-Vinylcatechol => 2-Hydroxy-6-oxoocta-2,4,7-trienoate. 3-Vinylcatechol + Oxygen <=> 2-Hydroxy-6-oxoocta-2,4,7-trienoate (R05404, EC 1.13.11.2). Catalysed by catechol 2,3-dioxygenase: KI615_11370, KI615_16905, KI615_17050.
2-Hydroxy-6-oxoocta-2,4,7-trienoate => Acrylic acid + 2-Hydroxy-2,4-pentadienoate. 2-Hydroxy-6-oxoocta-2,4,7-trienoate + H2O <=> 2-Hydroxy-2,4-pentadienoate + Acrylic acid (R05362, EC 3.7.1.9). Catalysed by 2-hydroxymuconate-semialdehyde hydrolase: KI615_16890.
3-(3-Hydroxyphenyl)propanoic acid => 3-(2,3-Dihydroxyphenyl)propanoate. 3-(3-Hydroxyphenyl)propanoic acid + Oxygen + NADH + H+ <=> 3-(2,3-Dihydroxyphenyl)propanoate + H2O + NAD+ (R06786, EC 1.14.13.127). Catalysed by 3-(3-hydroxy-phenyl)propionate hydroxylase: KI615_01040.
Phenylpropanoate => cis-3-(Carboxy-ethyl)-3,5-cyclo-hexadiene-1,2-diol. Phenylpropanoate + Oxygen + NADH + H+ <=> cis-3-(Carboxy-ethyl)-3,5-cyclo-hexadiene-1,2-diol + NAD+ (R06782, EC 1.14.12.19). Catalysed by 3-phenylpropionate/trans-cinnamate dioxygenase ferredoxin component: KI615_00975, KI615_05640.
1-Hydroxymethylnaphthalene => 1-Naphthaldehyde. 1-Hydroxymethylnaphthalene + NAD+ <=> 1-Naphthaldehyde + NADH + H+ (R06917, EC 1.1.1.1). Catalysed by S-(hydroxymethyl)glutathione dehydrogenase / alcohol dehydrogenase: KI615_10010; alcohol dehydrogenase, propanol-preferring: KI615_08765, adhP (KI615_18815).
(2-Naphthyl)methanol => 2-Naphthaldehyde. (2-Naphthyl)methanol + NAD+ <=> 2-Naphthaldehyde + NADH + H+ (R06927, EC 1.1.1.1). Catalysed by S-(hydroxymethyl)glutathione dehydrogenase / alcohol dehydrogenase: KI615_10010; alcohol dehydrogenase, propanol-preferring: KI615_08765, adhP.
2-Fluorobenzoate => 6-Fluorocyclohexadiene-cis,cis-1,2-diol-1-carboxylate. 2-Fluorobenzoate + NADH + H+ + Oxygen <=> 6-Fluorocyclohexadiene-cis,cis-1,2-diol-1-carboxylate + NAD+ (R08101, EC 1.14.12.10). Catalysed by benzoate/toluate 1,2-dioxygenase subunit alpha: benA; benzoate/toluate 1,2-dioxygenase subunit beta: benB; benzoate/toluate 1,2-dioxygenase reductase component: KI615_11385.
3-Fluorobenzoate => 5-Fluorocyclohexadiene-cis,cis-1,2-diol-1-carboxylate. 3-Fluorobenzoate + NADH + H+ + Oxygen <=> 5-Fluorocyclohexadiene-cis,cis-1,2-diol-1-carboxylate + NAD+ (R08109, EC 1.14.12.10). Catalysed by benzoate/toluate 1,2-dioxygenase subunit alpha: benA; benzoate/toluate 1,2-dioxygenase subunit beta: benB; benzoate/toluate 1,2-dioxygenase reductase component: KI615_11385.
5-Fluorocyclohexadiene-cis,cis-1,2-diol-1-carboxylate => 4-Fluorocatechol. 5-Fluorocyclohexadiene-cis,cis-1,2-diol-1-carboxylate + NAD+ <=> 4-Fluorocatechol + NADH + CO2 + H+ (R08112, EC 1.3.1.25). Catalysed by dihydroxycyclohexadiene carboxylate dehydrogenase: KI615_11390.
4-Fluorobenzoate => 4-Fluorocyclohexadiene-cis,cis-1,2-diol-1-carboxylate. 4-Fluorobenzoate + NADH + H+ + Oxygen <=> 4-Fluorocyclohexadiene-cis,cis-1,2-diol-1-carboxylate + NAD+ (R08110, EC 1.14.12.10). Catalysed by benzoate/toluate 1,2-dioxygenase subunit alpha: benA; benzoate/toluate 1,2-dioxygenase subunit beta: benB; benzoate/toluate 1,2-dioxygenase reductase component: KI615_11385.
4-Fluorocyclohexadiene-cis,cis-1,2-diol-1-carboxylate => 4-Fluorocatechol. 4-Fluorocyclohexadiene-cis,cis-1,2-diol-1-carboxylate + NAD+ <=> 4-Fluorocatechol + NADH + CO2 + H+ (R08113, EC 1.3.1.25). Catalysed by dihydroxycyclohexadiene carboxylate dehydrogenase: KI615_11390.

Modules complete in this genome:
Benzene degradation, benzene => catechol (M00548)
Benzoate degradation, benzoate => catechol / methylbenzoate => methylcatechol (M00551)
Catechol meta-cleavage, catechol => acetyl-CoA / 4-methylcatechol => propanoyl-CoA (M00569)
